Glycerophospholipid metabolism in Enterococcus saccharolyticus ATCC 43076 (part 1 of 2)
Subsystem of AGORA2 Enterococcus saccharolyticus ATCC 43076, a genome-scale metabolic model of Enterococcus saccharolyticus ATCC 43076, version 2.01. It holds 176 reactions and 46 genes.

1. 14-methyl-hexa-decanoyl-ACP[acyl-carrier-protein] transferase, EC 2.3.1.180
   14-methyl-hexa-decanoyl-ACP + CoA <=> acyl carrier protein + fa12coa,Anteiso-C17:0 CoA Anteisoheptadecanoyl-CoA  (cytosol)
   Genes: WP_016175382.1 or I572_RS09750

2. 2-methylbutanoyl-CoA[acyl-carrier-protein] transferase, EC 2.3.1.180
   2-methylbutanoyl-CoA(4-) + acyl carrier protein <=> 2-methylbutanoyl-ACP,2-methylbutyryl-ACP + CoA  (cytosol)
   Genes: WP_016175382.1 or I572_RS09750

3. 12-methyl-tetra-decanoyl-ACP[acyl-carrier-protein] transferase, EC 2.3.1.180
   12-methyl-tetra-decanoyl-ACP + CoA <=> acyl carrier protein + fa4coa,Anteiso-C15:0 CoA Anteisopentadecanoyl-CoA  (cytosol)
   Genes: I572_RS09750 or WP_016175382.1

4. 2-methylpropionyl-CoA[acyl-carrier-protein] transferase, EC 2.3.1.180
   acyl carrier protein + isobutyryl-CoA(4-) <=> 2-methylpropionyl-ACP,isobutyryl-ACP + CoA  (cytosol)
   Genes: I572_RS09750 or WP_016175382.1

5. 14-methyl-pentadecanoyl-ACP[acyl-carrier-protein] transferase, EC 2.3.1.180
   14-methyl-pentadecanoyl-ACP + CoA <=> acyl carrier protein + fa6coa,Iso-C16:0 CoA Isohexadecanoyl-CoA  (cytosol)
   Genes: I572_RS09750 or WP_016175382.1

6. 15-methyl-hexa-decanoyl-ACP[acyl-carrier-protein] transferase, EC 2.3.1.180
   15-methyl-hexa-decanoyl-ACP + CoA <=> acyl carrier protein + fa11coa, Iso-C17:0 CoA Isoheptadecanoyl-CoA  (cytosol)
   Genes: I572_RS09750 or WP_016175382.1

7. 13-methyl-tetra-decanoyl-ACP[acyl-carrier-protein] transferase, EC 2.3.1.180
   13-methyl-tetra-decanoyl-ACP + CoA <=> acyl carrier protein + fa3coa,Iso-C15:0 CoA Isopentadecanoyl-CoA  (cytosol)
   Genes: WP_016175382.1 or I572_RS09750

8. 12-methyl-tridecanoyl-ACP[acyl-carrier-protein] transferase, EC 2.3.1.180
   12-methyl-tridecanoyl-ACP + CoA <=> acyl carrier protein + fa1coa,Iso-C14:0 CoA Isotetradecanoyl-CoA  (cytosol)
   Genes: WP_016175382.1 or I572_RS09750

9. 3-methylbutanoyl-CoA[acyl-carrier-protein] transferase, EC 2.3.1.180
   acyl carrier protein + Isovaleryl-CoA <=> 3-methylbutanoyl-ACP,isovaleryl-ACP + CoA  (cytosol)
   Genes: WP_016175382.1 or I572_RS09750

10. hexadecanoyl-ACP[acyl-carrier-protein] transferase, EC 2.3.1.180
   CoA + Palmitoyl-ACP (n-C16:0ACP) <=> acyl carrier protein + Palmitoyl-CoA (n-C16:0CoA)  (cytosol)
   Genes: WP_016175382.1 or I572_RS09750

11. stearyl-ACP[acyl-carrier-protein] transferase, EC 2.3.1.180
   CoA + Octadecanoyl-ACP (n-C18:0ACP) <=> acyl carrier protein + Stearoyl-CoA (n-C18:0CoA)  (cytosol)
   Genes: WP_016175382.1 or I572_RS09750

12. tetradecanoyl-ACP[acyl-carrier-protein] transferase, EC 2.3.1.180
   CoA + Myristoyl-ACP (n-C14:0ACP) <=> acyl carrier protein + Tetradecanoyl-CoA (n-C14:0CoA)  (cytosol)
   Genes: WP_016175382.1 or I572_RS09750

13. myristoyl-1-acylglycerol-3-phosphate O-acyltransferase, EC 2.3.1.51
   1-tetradecanoyl-sn-glycerol 3-phosphate + Tetradecanoyl-CoA (n-C14:0CoA) => CoA + 1,2-ditetradecanoyl-sn-glycerol 3-phosphate  (cytosol)
   Genes: I572_RS04570

14. CDP-diacylglycerol synthetase (n-C14:0), EC 2.7.7.41
   CTP + H+ + 1,2-ditetradecanoyl-sn-glycerol 3-phosphate => CDP-1,2-ditetradecanoylglycerol + Diphosphate  (cytosol)
   Genes: I572_RS10000 or WP_016175434.1

15. Phosphatidylglycerol synthase (n-C14:0), EC 2.7.8.5
   CDP-1,2-ditetradecanoylglycerol + Glycerol 3-phosphate => CMP + H+ + Phosphatidylglycerophosphate (ditetradecanoyl, n-C14:0)  (cytosol)
   Genes: I572_RS01530 or WP_016176086.1

16. phosphatidylglycerol phosphate phosphatase (n-C14:0), EC 3.1.3.27
   H2O + Phosphatidylglycerophosphate (ditetradecanoyl, n-C14:0) => Phosphatidylglycerol (ditetradecanoyl, n-C14:0) + phosphate  (cytosol)
   Genes: WP_016175814.1

17. myristoyl-cardiolipin synthase, EC 2.7.8.-
   2 Phosphatidylglycerol (ditetradecanoyl, n-C14:0) <=> cardiolipin (tetratetradecanoyl, n-C14:0) + Glycerol  (cytosol)
   Genes: I572_RS08180 or I572_RS09505

18. palmitoyl-cardiolipin synthase, EC 2.7.8.-
   2 Phosphatidylglycerol (dihexadecanoyl, n-C16:0) <=> cardiolipin (tetrahexadecanoyl, n-C16:0) + Glycerol  (cytosol)
   Genes: I572_RS09505 or I572_RS08180

19. stearoyl-cardiolipin synthase, EC 2.7.8.-
   2 Phosphatidylglycerol (dioctadecanoyl, n-C18:0) <=> cardiolipin (tetraoctadecanoyl, n-C18:0) + Glycerol  (cytosol)
   Genes: I572_RS08180 or I572_RS09505

20. anteisopentadecanoyl-cardiolipin synthase, EC 2.7.8.-
   2 Phosphatidylglycerol (12-methyl-tetradecanoyl, anteiso-C15) <=> cardiolipin (12-methyl-tetradecanoyl, anteiso-C15) + Glycerol  (cytosol)
   Genes: I572_RS09505 or I572_RS08180

21. anteisoheptadecanoyl-cardiolipin synthase, EC 2.7.8.-
   2 Phosphatidylglycerol (14-methyl-hexadecanoyl, anteiso-C17) <=> cardiolipin (14-methyl-hexadecanoyl, anteiso-C17) + Glycerol  (cytosol)
   Genes: I572_RS08180 or I572_RS09505

22. isotetradecanoyl-cardiolipin synthase, EC 2.7.8.-
   2 Phosphatidylglycerol (12-methyltridecanoyl, iso-C14) <=> cardiolipin (12-methyl-tridecanoyl, iso-C14) + Glycerol  (cytosol)
   Genes: I572_RS08180 or I572_RS09505

23. isopentadecanoyl-cardiolipin synthase, EC 2.7.8.-
   2 Phosphatidylglycerol (13-methyltetradecanoyl, iso-C15) <=> cardiolipin (13-methyl-tetradecanoyl, iso-C15) + Glycerol  (cytosol)
   Genes: I572_RS09505 or I572_RS08180

24. isohexadecanoyl-cardiolipin synthase, EC 2.7.8.-
   2 Phosphatidylglycerol (14-methylpentadecanoyl, iso-C16) <=> cardiolipin (14-methyl-pentadecanoyl, iso-C16) + Glycerol  (cytosol)
   Genes: I572_RS09505 or I572_RS08180

25. isoheptadecanoyl-cardiolipin synthase, EC 2.7.8.-
   2 Phosphatidylglycerol (15-methyl-hexadecanoyl, iso-C17) <=> cardiolipin (15-methyl-hexadecanoyl, iso-C17) + Glycerol  (cytosol)
   Genes: I572_RS09505 or I572_RS08180

26. Glycerol dehydrogenase, EC 1.1.1.6
   Glycerol + NAD+ => glycerone + H+ + NADH  (cytosol)
   Genes: I572_RS08980 or I572_RS08980

27. Glycerol Kinase, EC 2.7.1.30
   ATP + Glycerol => ADP + Glycerol 3-phosphate + H+  (cytosol)
   Genes: WP_016174730.1 or I572_RS06525

28. glycerol-3-phosphate acyltransferase (C12:0), EC 2.3.1.15
   Dodecanoyl-ACP (n-C12:0ACP) + Glycerol 3-phosphate => 1-acyl-sn-glycerol 3-phosphate(2-) + acyl carrier protein  (cytosol)
   Genes: WP_016174786.1 or (I572_RS00720 and I572_RS06805)

29. 1-tetradecanoyl-sn-glycerol 3-phosphate O-acyltransferase (n-C12:0), EC 2.3.1.51
   1-acyl-sn-glycerol 3-phosphate(2-) + Dodecanoyl-ACP (n-C12:0ACP) => acyl carrier protein + 1,2-didodecanoyl-sn-glycerol 3-phosphate  (cytosol)
   Genes: I572_RS04570

30. CDP-diacylglycerol synthetase (n-C12:0), EC 2.7.7.41
   CTP + H+ + 1,2-didodecanoyl-sn-glycerol 3-phosphate => CDP-1,2-didodecanoylglycerol + Diphosphate  (cytosol)
   Genes: I572_RS10000 or WP_016175434.1

31. Phosphatidylglycerol synthase (n-C12:0), EC 2.7.8.5
   CDP-1,2-didodecanoylglycerol + Glycerol 3-phosphate => CMP + H+ + Phosphatidylglycerophosphate (didodecanoyl, n-C12:0)  (cytosol)
   Genes: WP_016176086.1 or I572_RS01530

32. phosphatidylglycerol phosphate phosphatase (n-C14:0), EC 3.1.3.27
   H2O + Phosphatidylglycerophosphate (didodecanoyl, n-C12:0) => Phosphatidylglycerol (didodecanoyl, n-C12:0) + phosphate  (cytosol)
   Genes: WP_016175814.1

33. Lysophospholipase L1 (2-acylglycerophosphotidate, n-C12:0), EC 3.1.1.5
   1-acyl-sn-glycerol 3-phosphate(2-) + H2O => laurate + Glycerol 3-phosphate + H+  (cytosol)
   Genes: I572_RS05615

34. glycerol-3-phosphate acyltransferase (C14:0), EC 2.3.1.15
   Glycerol 3-phosphate + Myristoyl-ACP (n-C14:0ACP) => 1-tetradecanoyl-sn-glycerol 3-phosphate + acyl carrier protein  (cytosol)
   Genes: WP_016174786.1 or (I572_RS00720 and I572_RS06805)

35. 1-tetradecanoyl-sn-glycerol 3-phosphate O-acyltransferase (n-C14:0), EC 2.3.1.51
   1-tetradecanoyl-sn-glycerol 3-phosphate + Myristoyl-ACP (n-C14:0ACP) => acyl carrier protein + 1,2-ditetradecanoyl-sn-glycerol 3-phosphate  (cytosol)
   Genes: I572_RS04570

36. Lysophospholipase L1 (2-acylglycerophosphotidate, n-C14:0), EC 3.1.1.5
   1-tetradecanoyl-sn-glycerol 3-phosphate + H2O => Glycerol 3-phosphate + H+ + tetradecanoate (n-C14:0)  (cytosol)
   Genes: I572_RS05615

37. glycerol-3-phosphate acyltransferase (C14:1), EC 2.3.1.15
   Glycerol 3-phosphate + cis-tetradec-7-enoyl-[acyl-carrier protein] (n-C14:1) => 1-tetradec-7-enoyl-sn-glycerol 3-phosphate + acyl carrier protein  (cytosol)
   Genes: WP_016174786.1 or (I572_RS06805 and I572_RS00720)

38. 1-tetradec-7-enoyl-sn-glycerol 3-phosphate O-acyltransferase (n-C14:1), EC 2.3.1.51
   1-tetradec-7-enoyl-sn-glycerol 3-phosphate + cis-tetradec-7-enoyl-[acyl-carrier protein] (n-C14:1) => acyl carrier protein + 1,2-ditetradec-7-enoyl-sn-glycerol 3-phosphate  (cytosol)
   Genes: I572_RS04570

39. CDP-diacylglycerol synthetase (n-C14:1), EC 2.7.7.41
   CTP + H+ + 1,2-ditetradec-7-enoyl-sn-glycerol 3-phosphate => CDP-1,2-ditetradec-7-enoylglycerol + Diphosphate  (cytosol)
   Genes: I572_RS10000 or WP_016175434.1

40. Phosphatidylglycerol synthase (n-C14:1), EC 2.7.8.5
   CDP-1,2-ditetradec-7-enoylglycerol + Glycerol 3-phosphate => CMP + H+ + Phosphatidylglycerophosphate (ditetradec-7-enoyl, n-C14:1)  (cytosol)
   Genes: I572_RS01530 or WP_016176086.1

41. phosphatidylglycerol phosphate phosphatase (n-C14:1), EC 3.1.3.27
   H2O + Phosphatidylglycerophosphate (ditetradec-7-enoyl, n-C14:1) => Phosphatidylglycerol (ditetradec-7-enoyl, n-C14:1) + phosphate  (cytosol)
   Genes: WP_016175814.1

42. Lysophospholipase L1 (2-acylglycerophosphotidate, n-C14:1), EC 3.1.1.5
   1-tetradec-7-enoyl-sn-glycerol 3-phosphate + H2O => Glycerol 3-phosphate + H+ + tetradecenoate (n-C14:1)  (cytosol)
   Genes: I572_RS05615

43. glycerol-3-phosphate acyltransferase (C16:0), EC 2.3.1.15
   Glycerol 3-phosphate + Palmitoyl-ACP (n-C16:0ACP) => 1-hexadecanoyl-sn-glycerol 3-phosphate + acyl carrier protein  (cytosol)
   Genes: WP_016174786.1 or (I572_RS00720 and I572_RS06805)

44. palmitoyl-1-acylglycerol-3-phosphate O-acyltransferase, EC 2.3.1.51
   1-hexadecanoyl-sn-glycerol 3-phosphate + Palmitoyl-CoA (n-C16:0CoA) => CoA + 1,2-dihexadecanoyl-sn-glycerol 3-phosphate  (cytosol)
   Genes: I572_RS04570

45. CDP-diacylglycerol synthetase (n-C16:0), EC 2.7.7.41
   CTP + H+ + 1,2-dihexadecanoyl-sn-glycerol 3-phosphate => CDP-1,2-dihexadecanoylglycerol + Diphosphate  (cytosol)
   Genes: WP_016175434.1 or I572_RS10000

46. Phosphatidylglycerol synthase (n-C16:0), EC 2.7.8.5
   CDP-1,2-dihexadecanoylglycerol + Glycerol 3-phosphate => CMP + H+ + Phosphatidylglycerophosphate (dihexadecanoyl, n-C16:0)  (cytosol)
   Genes: WP_016176086.1 or I572_RS01530

47. phosphatidylglycerol phosphate phosphatase (n-C16:0), EC 3.1.3.27
   H2O + Phosphatidylglycerophosphate (dihexadecanoyl, n-C16:0) => Phosphatidylglycerol (dihexadecanoyl, n-C16:0) + phosphate  (cytosol)
   Genes: WP_016175814.1

48. 1-hexadecanoyl-sn-glycerol 3-phosphate O-acyltransferase (n-C16:0), EC 2.3.1.51
   1-hexadecanoyl-sn-glycerol 3-phosphate + Palmitoyl-ACP (n-C16:0ACP) => acyl carrier protein + 1,2-dihexadecanoyl-sn-glycerol 3-phosphate  (cytosol)
   Genes: I572_RS04570

49. Lysophospholipase L1 (2-acylglycerophosphotidate, n-C16:0), EC 3.1.1.5
   1-hexadecanoyl-sn-glycerol 3-phosphate + H2O => Glycerol 3-phosphate + H+ + Hexadecanoate (n-C16:0)  (cytosol)
   Genes: I572_RS05615

50. glycerol-3-phosphate acyltransferase (C16:1), EC 2.3.1.15
   Glycerol 3-phosphate + cis-hexadec-9-enoyl-[acyl-carrier protein] (n-C16:1) => 1-hexadec-9-enoyl-sn-glycerol 3-phosphate + acyl carrier protein  (cytosol)
   Genes: WP_016174786.1 or (I572_RS00720 and I572_RS06805)

51. 1-hexadec-7-enoyl-sn-glycerol 3-phosphate O-acyltransferase (n-C16:1), EC 2.3.1.51
   1-hexadec-9-enoyl-sn-glycerol 3-phosphate + cis-hexadec-9-enoyl-[acyl-carrier protein] (n-C16:1) => acyl carrier protein + 1,2-dihexadec-9-enoyl-sn-glycerol 3-phosphate  (cytosol)
   Genes: I572_RS04570

52. CDP-diacylglycerol synthetase (n-C16:1), EC 2.7.7.41
   CTP + H+ + 1,2-dihexadec-9-enoyl-sn-glycerol 3-phosphate => CDP-1,2-dihexadec-9-enoylglycerol + Diphosphate  (cytosol)
   Genes: WP_016175434.1 or I572_RS10000

53. Phosphatidylglycerol synthase (n-C16:1), EC 2.7.8.5
   CDP-1,2-dihexadec-9-enoylglycerol + Glycerol 3-phosphate => CMP + H+ + Phosphatidylglycerophosphate (dihexadec-9-enoyl, n-C16:1)  (cytosol)
   Genes: I572_RS01530 or WP_016176086.1

54. phosphatidylglycerol phosphate phosphatase (n-C16:1), EC 3.1.3.27
   H2O + Phosphatidylglycerophosphate (dihexadec-9-enoyl, n-C16:1) => Phosphatidylglycerol (dihexadec-9-enoyl, n-C16:1) + phosphate  (cytosol)
   Genes: WP_016175814.1

55. Lysophospholipase L1 (2-acylglycerophosphotidate, n-C16:1), EC 3.1.1.5
   1-hexadec-9-enoyl-sn-glycerol 3-phosphate + H2O => Glycerol 3-phosphate + H+ + Hexadecenoate (n-C16:1)  (cytosol)
   Genes: I572_RS05615

56. glycerol-3-phosphate acyltransferase (C18:0), EC 2.3.1.15
   Glycerol 3-phosphate + Octadecanoyl-ACP (n-C18:0ACP) => 1-octadecanoyl-sn-glycerol 3-phosphate + acyl carrier protein  (cytosol)
   Genes: WP_016174786.1 or (I572_RS06805 and I572_RS00720)

57. stearoyl-1-acylglycerol-3-phosphate O-acyltransferase, EC 2.3.1.51
   1-octadecanoyl-sn-glycerol 3-phosphate + Stearoyl-CoA (n-C18:0CoA) => CoA + 1,2-dioctadecanoyl-sn-glycerol 3-phosphate  (cytosol)
   Genes: I572_RS04570

58. CDP-diacylglycerol synthetase (n-C18:0), EC 2.7.7.41
   CTP + H+ + 1,2-dioctadecanoyl-sn-glycerol 3-phosphate => CDP-1,2-dioctadecanoylglycerol + Diphosphate  (cytosol)
   Genes: I572_RS10000 or WP_016175434.1

59. Phosphatidylglycerol synthase (n-C18:0), EC 2.7.8.5
   CDP-1,2-dioctadecanoylglycerol + Glycerol 3-phosphate => CMP + H+ + Phosphatidylglycerophosphate (dioctadecanoyl, n-C18:0)  (cytosol)
   Genes: WP_016176086.1 or I572_RS01530

60. phosphatidylglycerol phosphate phosphatase (n-C18:0), EC 3.1.3.27
   H2O + Phosphatidylglycerophosphate (dioctadecanoyl, n-C18:0) => Phosphatidylglycerol (dioctadecanoyl, n-C18:0) + phosphate  (cytosol)
   Genes: WP_016175814.1

61. Phosphatidylserine syntase (n-C18:0), EC 2.7.8.8
   CDP-1,2-dioctadecanoylglycerol + L-serine => CMP + H+ + phosphatidylserine (dioctadecanoyl, n-C18:0)  (cytosol)

62. Phosphatidylserine decarboxylase (n-C18:0), EC 4.1.1.65
   H+ + phosphatidylserine (dioctadecanoyl, n-C18:0) => CO2 + phosphatidylethanolamine (dioctadecanoyl, n-C18:0)  (cytosol)

63. 1-octadecanoyl-sn-glycerol 3-phosphate O-acyltransferase (n-C18:0), EC 2.3.1.51
   1-octadecanoyl-sn-glycerol 3-phosphate + Octadecanoyl-ACP (n-C18:0ACP) => acyl carrier protein + 1,2-dioctadecanoyl-sn-glycerol 3-phosphate  (cytosol)
   Genes: I572_RS04570

64. Lysophospholipase L1 (2-acylglycerophosphotidate, n-C18:0), EC 3.1.1.5
   1-octadecanoyl-sn-glycerol 3-phosphate + H2O => Glycerol 3-phosphate + H+ + octadecanoate (n-C18:0)  (cytosol)
   Genes: I572_RS05615

65. glycerol-3-phosphate acyltransferase (C18:1), EC 2.3.1.15
   Glycerol 3-phosphate + cis-octadec-11-enoyl-[acyl-carrier protein] (n-C18:1) => 1-octadec-11-enoyl-sn-glycerol 3-phosphate + acyl carrier protein  (cytosol)
   Genes: WP_016174786.1 or (I572_RS06805 and I572_RS00720)

66. 1-octadec-7-enoyl-sn-glycerol 3-phosphate O-acyltransferase (n-C18:1), EC 2.3.1.51
   1-octadec-11-enoyl-sn-glycerol 3-phosphate + cis-octadec-11-enoyl-[acyl-carrier protein] (n-C18:1) => acyl carrier protein + 1,2-dioctadec-11-enoyl-sn-glycerol 3-phosphate  (cytosol)
   Genes: I572_RS04570

67. CDP-diacylglycerol synthetase (n-C18:1), EC 2.7.7.41
   CTP + H+ + 1,2-dioctadec-11-enoyl-sn-glycerol 3-phosphate => CDP-1,2-dioctadec-11-enoylglycerol + Diphosphate  (cytosol)
   Genes: I572_RS10000 or WP_016175434.1

68. Phosphatidylglycerol synthase (n-C18:1), EC 2.7.8.5
   CDP-1,2-dioctadec-11-enoylglycerol + Glycerol 3-phosphate => CMP + H+ + Phosphatidylglycerophosphate (dioctadec-11-enoyl, n-C18:1)  (cytosol)
   Genes: WP_016176086.1 or I572_RS01530

69. phosphatidylglycerol phosphate phosphatase (n-C18:1), EC 3.1.3.27
   H2O + Phosphatidylglycerophosphate (dioctadec-11-enoyl, n-C18:1) => Phosphatidylglycerol (dioctadec-11-enoyl, n-C18:1) + phosphate  (cytosol)
   Genes: WP_016175814.1

70. Lysophospholipase L1 (2-acylglycerophosphotidate, n-C18:1), EC 3.1.1.5
   1-octadec-11-enoyl-sn-glycerol 3-phosphate + H2O => Glycerol 3-phosphate + H+ + octadecenoate (n-C18:1)  (cytosol)
   Genes: I572_RS05615

71. anteisopentadecanoyl-glycerol-3-phosphate O-acyltransferase, EC 2.3.1.15
   fa4coa,Anteiso-C15:0 CoA Anteisopentadecanoyl-CoA + Glycerol 3-phosphate + H+ => 1-anteisopentadecanoyl-sn-glycerol 3-phosphate (12-methyl-tetradecanoyl, anteiso-C15) + CoA  (cytosol)
   Genes: WP_016174786.1 or (I572_RS00720 and I572_RS06805)

72. anteisopentadecanoyl-1-acylglycerol-3-phosphate O-acyltransferase, EC 2.3.1.51
   1-anteisopentadecanoyl-sn-glycerol 3-phosphate (12-methyl-tetradecanoyl, anteiso-C15) + fa4coa,Anteiso-C15:0 CoA Anteisopentadecanoyl-CoA => CoA + H+ + 1,2-dianteisopentadecanoyl-sn-glycerol 3-phosphate (12-methyl-tetradecanoyl, anteiso-C15)  (cytosol)
   Genes: I572_RS04570

73. anteisopentadecanoyl-phosphatidate cytidylyltransferase, EC 2.7.7.41
   CTP + H+ + 1,2-dianteisopentadecanoyl-sn-glycerol 3-phosphate (12-methyl-tetradecanoyl, anteiso-C15) => CDP-1,2-dianteisopentadecanoylglycerol (12-methyl-tetradecanoyl, anteiso-C15) + Diphosphate  (cytosol)
   Genes: I572_RS10000 or WP_016175434.1

74. anteisopentadecanoyl-CDPdiacylglycerolsn-glycerol-3-phosphate 3-phosphatidyltransferase, EC 2.7.8.5
   CDP-1,2-dianteisopentadecanoylglycerol (12-methyl-tetradecanoyl, anteiso-C15) + Glycerol 3-phosphate => CMP + H+ + Phosphatidylglycerophosphate (12-methyl-tetradecanoyl, anteiso-C15)  (cytosol)
   Genes: WP_016176086.1 or I572_RS01530

75. anteisopentadecanoyl-Phosphatidylglycerophosphate phosphohydrolase, EC 3.1.3.27
   H2O + Phosphatidylglycerophosphate (12-methyl-tetradecanoyl, anteiso-C15) => Phosphatidylglycerol (12-methyl-tetradecanoyl, anteiso-C15) + phosphate  (cytosol)
   Genes: WP_016175814.1

76. anteisoheptadecanoyl-glycerol-3-phosphate O-acyltransferase, EC 2.3.1.15
   fa12coa,Anteiso-C17:0 CoA Anteisoheptadecanoyl-CoA + Glycerol 3-phosphate => 1-anteisoheptadecanoyl-sn-glycerol 3-phosphate (14-methyl-hexadecanoyl, anteiso-C17) + CoA  (cytosol)
   Genes: WP_016174786.1 or (I572_RS06805 and I572_RS00720)

77. anteisoheptadecanoyl-1-acylglycerol-3-phosphate O-acyltransferase, EC 2.3.1.51
   1-anteisoheptadecanoyl-sn-glycerol 3-phosphate (14-methyl-hexadecanoyl, anteiso-C17) + fa12coa,Anteiso-C17:0 CoA Anteisoheptadecanoyl-CoA => CoA + 1,2-dianteisoheptadecanoyl-sn-glycerol 3-phosphate (14-methyl-hexadecanoyl, anteiso-C17)  (cytosol)
   Genes: I572_RS04570

78. anteisoheptadecanoyl-phosphatidate cytidylyltransferase, EC 2.7.7.41
   CTP + H+ + 1,2-dianteisoheptadecanoyl-sn-glycerol 3-phosphate (14-methyl-hexadecanoyl, anteiso-C17) => CDP-1,2-dianteisoheptadecanoylglycerol (14-methyl-hexadecanoyl, anteiso-C17) + Diphosphate  (cytosol)
   Genes: I572_RS10000 or WP_016175434.1

79. anteisoheptadecanoyl-CDPdiacylglycerolsn-glycerol-3-phosphate 3-phosphatidyltransferase, EC 2.7.8.5
   CDP-1,2-dianteisoheptadecanoylglycerol (14-methyl-hexadecanoyl, anteiso-C17) + Glycerol 3-phosphate => CMP + H+ + Phosphatidylglycerophosphate (14-methyl-hexadecanoyl, anteiso-C17)  (cytosol)
   Genes: I572_RS01530 or WP_016176086.1

80. anteisoheptadecanoyl-Phosphatidylglycerophosphate phosphohydrolase, EC 3.1.3.27
   H2O + Phosphatidylglycerophosphate (14-methyl-hexadecanoyl, anteiso-C17) => Phosphatidylglycerol (14-methyl-hexadecanoyl, anteiso-C17) + phosphate  (cytosol)
   Genes: WP_016175814.1

81. anteisoheptadecanoyl-CDPdiacylglycerol-serine O-phosphatidyltransferase, EC 2.7.8.8
   CDP-1,2-dianteisoheptadecanoylglycerol (14-methyl-hexadecanoyl, anteiso-C17) + L-serine => CMP + H+ + Phosphatidylserine (14-methyl-hexadecanoyl, anteiso-C17)  (cytosol)

82. anteisoheptadecanoyl-phosphatidylserine decarboxylase, EC 4.1.1.65
   H+ + Phosphatidylserine (14-methyl-hexadecanoyl, anteiso-C17) => CO2 + Phosphatidylethanolamine (14-methyl-hexadecanoyl, anteiso-C17)  (cytosol)

83. anteisoheptadecanoyl-phosphatidic acid phosphatase, EC 3.1.3.4
   H2O + 1,2-dianteisoheptadecanoyl-sn-glycerol 3-phosphate (14-methyl-hexadecanoyl, anteiso-C17) => 1,2-Dianteisoheptadecanoyl-sn-glycerol + phosphate  (cytosol)

84. anteisoheptadecanoyl-UDP-glucosyltransferase (monoglucosyl)
   1,2-Dianteisoheptadecanoyl-sn-glycerol + UDPglucose <=> H+ + Monoglucosyl-1,2 dianteisoheptadecanoylglycerol + UDP  (cytosol)

85. anteisoheptadecanoyl-UDP-glucosyltransferase (diglucosyl)
   Monoglucosyl-1,2 dianteisoheptadecanoylglycerol + UDPglucose <=> Diglucosyl-1,2 dianteisoheptadecanoylglycerol + H+ + UDP  (cytosol)

86. anteisoheptadecanoyl-Diacylglycerol kinase, EC 2.7.1.107
   1,2-Dianteisoheptadecanoyl-sn-glycerol + ATP => ADP + H+ + 1,2-dianteisoheptadecanoyl-sn-glycerol 3-phosphate (14-methyl-hexadecanoyl, anteiso-C17)  (cytosol)
   Genes: I572_RS06145 or WP_016174955.1 or WP_016174652.1

87. isotetradecanoyl-glycerol-3-phosphate O-acyltransferase, EC 2.3.1.15
   Glycerol 3-phosphate + H+ + fa1coa,Iso-C14:0 CoA Isotetradecanoyl-CoA => 1-isotetradecanoyl-sn-glycerol 3-phosphate (12-methyl-tridecanoyl, iso-C14) + CoA  (cytosol)
   Genes: WP_016174786.1 or (I572_RS06805 and I572_RS00720)